De Novo Triacylglycerol Biosynthesis TG(i-20:0/i-16:0/i-16:0) (SMP0103919, PW104959)

Organism: Mus musculus
Category: Metabolic

Reactions
1. NADH + Dihydroxyacetone phosphate + Hydrogen Ion => NAD + Glycerol 3-phosphate; catalyst: Glycerol-3-phosphate dehydrogenase [NAD(+)], cytoplasmic (Gpd1)
2. Isoeicosanoyl-CoA + Glycerol 3-phosphate => Coenzyme A + LPA(i-20:0/0:0); catalyst: Glycerol-3-phosphate acyltransferase 1, mitochondrial (Gpam)
3. Transport: LPA(i-20:0/0:0) [Mitochondrial Outer Membrane] => LPA(i-20:0/0:0) [Endoplasmic Reticulum Membrane]
4. LPA(i-20:0/0:0) + Isohexadecanoyl-CoA => Coenzyme A + PA(i-20:0/i-16:0); catalyst: 1-acyl-sn-glycerol-3-phosphate acyltransferase beta (Agpat2)
5. Water + PA(i-20:0/i-16:0) => DG(i-20:0/i-16:0/0:0) + Phosphate; catalyst: Phosphatidate phosphatase LPIN1 (Lpin1)
6. DG(i-20:0/i-16:0/0:0) + Isohexadecanoyl-CoA => Coenzyme A + TG(i-20:0/i-16:0/i-16:0); catalyst: Diacylglycerol O-acyltransferase 1 (Dgat1)

Linked pathways
Glycolysis via Dihydroxyacetone phosphate

Proteins
Diacylglycerol O-acyltransferase 1 (Dgat1, Q9Z2A7); Glycerol-3-phosphate acyltransferase 1, mitochondrial (Gpam, Q61586); Phosphatidate phosphatase LPIN1 (Lpin1, Q91ZP3); 1-acyl-sn-glycerol-3-phosphate acyltransferase beta (Agpat2, Q8K3K7); Glycerol-3-phosphate dehydrogenase [NAD(+)], cytoplasmic (Gpd1, P13707)

Metabolites
Coenzyme A; DG(i-20:0/i-16:0/0:0); Dihydroxyacetone phosphate; Glycerol 3-phosphate; Hydrogen Ion; Isoeicosanoyl-CoA; Isohexadecanoyl-CoA; LPA(i-20:0/0:0); NAD; NADH; PA(i-20:0/i-16:0); Phosphate; TG(i-20:0/i-16:0/i-16:0); Water

Summary
A triglyceride (TG, triacylglycerol, TAG, or triacylglyceride) is an ester derived from glycerol and three fatty acids. Triglycerides are the main constituents of body fat in humans and other animals, as well as vegetable fat. They are also present in the blood to enable the bidirectional transference of adipose fat and blood glucose from the liver, and are a major component of human skin oils (Wikipedia). De novo biosynthesis of triglycerides is also known as the phosphatidic acid pathway, and it is mainly associated with the liver and adipose tissue. All membrane-localized enzymes are coloured dark green in the image. First, dihydroxyacetone phosphate (or glycerone phosphate) from glycolysis is used by the cytosolic enzyme glycerol-3-phosphate dehydrogenase [NAD(+)] to synthesize sn-glycerol 3-phosphate. Second, the mitochondrial outer membrane enzyme glycerol-3-phosphate acyltransferase esterifies an acyl-group to the sn-1 position of sn-glycerol 3-phosphate to form 1-acyl-sn-glycerol 3-phosphate (lysophosphatidic acid or LPA). The next three steps are localized to the endoplasmic reticulum membrane. The enzyme 1-acyl-sn-glycerol-3-phosphate acyltransferase converts LPA into phosphatidic acid (1,2-diacyl-sn-glycerol 3-phosphate) by esterifying an acyl-group to the sn-2 position of the glycerol backbone. Next, magnesium-dependent phosphatidate phosphatase catalyzes the conversion of phosphatidic acid into diacylglycerol. Last, the enzyme diacylglycerol O-acyltransferase synthesizes triacylglycerol from diacylglycerol and a fatty acyl-CoA.